# De Novo Triacylglycerol Biosynthesis TG(16:1(9Z)/22:5(4Z,7Z,10Z,13Z,16Z)/16:1(9Z)) (SMP0135447, PW137115)

Organism: Mus musculus
Category: Metabolite Pathway / Metabolic
Propagated by homology from PW022407

## Summary
A triglyceride (TG, triacylglycerol, TAG, or triacylglyceride) is an ester derived from glycerol and three fatty acids. Triglycerides are the main constituents of body fat in humans and other animals, as well as vegetable fat. They are also present in the blood to enable the bidirectional transference of adipose fat and blood glucose from the liver, and are a major component of human skin oils. (Wikipedia) De novo biosynthesis of triglycerides is also known as the phosphatidic acid pathway, and it is mainly associated with the liver and adipose tissue. All membrane-localized enzymes are coloured dark green in the image. First, dihydroxyacetone phosphate (or glycerone phosphate) from glycolysis is used by the cytosolic enzyme glycerol-3-phosphate dehydrogenase [NAD(+)] to synthesize sn-glycerol 3-phosphate. Second, the mitochondrial outer membrane enzyme glycerol-3-phosphate acyltransferase esterifies an acyl-group to the sn-1 position of sn-glycerol 3-phosphate to form 1-acyl-sn-glycerol 3-phosphate (lysophosphatidic acid or LPA). The next three steps are localized to the endoplasmic reticulum membrane. The enzyme 1-acyl-sn-glycerol-3-phosphate acyltransferase converts LPA into phosphatidic acid (1,2-diacyl-sn-glycerol 3-phosphate) by esterifying an acyl-group to the sn-2 position of the glycerol backbone. Next, magnesium-dependent phosphatidate phosphatase catalyzes the conversion of phosphatidic acid into diacylglycerol. Last, the enzyme diacylglycerol O-acyltransferase synthesizes triacylglycerol from diacylglycerol and a fatty acyl-CoA.

## Proteins
Glycerol-3-phosphate dehydrogenase [NAD(+)], cytoplasmic (Gpd1, P13707); Glycerol-3-phosphate dehydrogenase [NAD(+)], cytoplasmic (Gpd1, Q5DTS5); Glycerol-3-phosphate acyltransferase; 1-acyl-sn-glycerol-3-phosphate acyltransferase

## Genes in the diagram
Gpam, Agpat1, Lpin1, Dgat1

## Metabolites
Coenzyme A; DG(16:1(9Z)/22:5(4Z,7Z,10Z,13Z,16Z)/0:0); Dihydroxyacetone phosphate; Glycerol 3-phosphate; Hydrogen Ion; LysoPA(16:1(9Z)/0:0); NAD; NADH; Osbondoyl-CoA; PA(16:1(9Z)/22:5(4Z,7Z,10Z,13Z,16Z)); Palmitoleyl-CoA; Phosphate; TG(16:1(9Z)/22:5(4Z,7Z,10Z,13Z,16Z)/16:1(9Z)); Water

## Reactions among these elements
1. Dihydroxyacetone phosphate + NADH => Glycerol 3-phosphate + NAD; catalysed by Glycerol-3-phosphate dehydrogenase [NAD(+)], cytoplasmic (Gpd1)
2. Palmitoleyl-CoA + Glycerol 3-phosphate => Coenzyme A + LysoPA(16:1(9Z)/0:0); catalysed by Glycerol-3-phosphate acyltransferase (Gpam), glycerol-3-phosphate acyltransferase
3. LysoPA(16:1(9Z)/0:0) + Osbondoyl-CoA => Coenzyme A + PA(16:1(9Z)/22:5(4Z,7Z,10Z,13Z,16Z)); catalysed by 1-Acyl-sn-glycerol-3-phosphate acyltransferase (Agpat2)
4. PA(16:1(9Z)/22:5(4Z,7Z,10Z,13Z,16Z)) + Water => DG(16:1(9Z)/22:5(4Z,7Z,10Z,13Z,16Z)/0:0) + Phosphate; catalysed by Phosphatidate phosphatase (Lpin1)
5. DG(16:1(9Z)/22:5(4Z,7Z,10Z,13Z,16Z)/0:0) + Palmitoleyl-CoA => TG(16:1(9Z)/22:5(4Z,7Z,10Z,13Z,16Z)/16:1(9Z)) + Coenzyme A; catalysed by Diacylglycerol O-acyltransferase

## References
PMID 3027100, PMID 3755721, PMID 3015943, PMID 1721057, PMID 16682971, PMID 16141072, PMID 9299423, PMID 14656967, PMID 15367102, PMID 11792863, PMID 11138012, PMID 9789033